Path2Models BMID000000140232: Alanine, aspartate and glutamate metabolism
Organism: Mycoplasma suis (strain Illinois)
1 reaction and 1 gene.
The model assigns no subsystems; reactions are grouped by the KEGG pathway of their KEGG reaction, so a group may be only a fragment of its pathway. Arrows are two-way because the pipeline did not curate directions.

reaction | equation | compartment | EC | gene rule | PMID
MNXR54990_i: IMP:L-aspartate ligase (GDP-forming) | H(+) + IMP(2-) + L-aspartate(1-) + GTP <=> 2 H(+) + GDP(2-) + N(6)-(1,2-dicarboxylatoethyl)-AMP(4-) + phosphate | intracellular | 6.3.4.4 | MSU_0292 | -